One subsystem of Path2Models BMID000000142258, a genome-scale metabolic model of Thermoanaerobacterium thermosaccharolyticum M0795: 3 reactions and 3 genes.
The model assigns no subsystems; reactions are grouped by the KEGG pathway of their KEGG reaction, so a group may be only a fragment of its pathway. Arrows are two-way because the pipeline did not curate directions.

1. S-adenosylmethioninamine:spermidine 3-aminopropyltransferase, EC 2.5.1.16, 2.5.1.22
   H(+) + 5'-S-methyl-5'-thioadenosine + spermine(4+) <=> spermidine(3+) + S-adenosylmethioninaminium  (intracellular)
   Genes: Thethe_01315
   KEGG R02869

2. (R)-Pantoate:beta-alanine ligase (AMP-forming), EC 6.3.2.1
   H(+) + diphosphate(3-) + AMP + (R)-pantothenate <=> beta-alanine zwitterion + ATP + (R)-pantoate  (intracellular)
   Genes: Thethe_02302
   KEGG R02473

3. L-aspartate 1-carboxy-lyase (beta-alanine-forming), EC 4.1.1.11, 4.1.1.15
   H(+) + L-aspartate(1-) <=> CO(2) + beta-alanine zwitterion  (intracellular)
   Genes: Thethe_02303
   KEGG R00489

Genes: Thethe_01315, Thethe_02302, Thethe_02303

Subsystem: beta-Alanine metabolism